One subsystem of 908612.0 (lanl/friendlyNets), a genome-scale metabolic model of Alistipes sp. HGB5: 6 reactions and 1 gene.
The model file names no subsystems; reactions are grouped by the subsystem or pathway that their identifiers have in BiGG, VMH, KEGG or MetaCyc, so a group may be only a fragment of its pathway.

- BIOT + ATP → PPi + Biotinyl-5-AMP in the cytosol. Biotin:CoA ligase (AMP-forming) (EC 6.2.1.11, 6.3.4.10, 6.3.4.11), encoded by EFR56764.1.
- Biotinyl-5-AMP + Apo-[carboxylase] ⇌ Holo-[carboxylase] + AMP + H+ in the cytosol. Biotinyl-5'-AMP:apo-[carboxylase] ligase (AMP-forming) (EC 6.3.4.10, 6.3.4.11, 6.3.4.15), encoded by EFR56764.1.
- H2O + O-[S-(6-methoxycarbonylhexanoyl)pantetheine-4'-phosphoryl]-L-serine(1-) residue → Methanol + 7-Hydroxy-7-oxoheptanoyl-[acyl-carrier protein] in the cytosol. pimelyl-[acyl-carrier protein] methyl ester hydrolase (EC 3.1.1.85), no gene assigned.
- L-Alanine + H+ + 7-Hydroxy-7-oxoheptanoyl-[acyl-carrier protein] → CO2 + 8-Amino-7-oxononanoate + ACP in the cytosol. RXN-11484 (EC 2.3.1.47), no gene assigned.
- 8-Amino-7-oxononanoate + S-Adenosyl-L-methionine → 7-8-Diaminononanoate + S-Adenosyl-4-methylthio-2-oxobutanoate in the cytosol. S-Adenosyl-L-methionine:8-amino-7-oxononanoate aminotransferase (EC 2.6.1.62), no gene assigned.
- ATP + CO2 + 7-8-Diaminononanoate → Dethiobiotin + ADP + Phosphate + 3 H+ in the cytosol. 7,8-Diaminononanoate:carbon-dioxide cyclo-ligase (EC 6.3.3.3), no gene assigned.

Subsystem: Biotin metabolism